# Carbon metabolism - Acidianus manzaensis
KEGG pathway aman01200
Organism: Acidianus manzaensis (Prokaryotes > Archaea > Thermoproteota > Acidianus)
The steps and any description are KEGG's general ones. This genome's genes are matched to them by orthology.
Class: Pathway map

[Hydroxypropionate-hydroxybutylate cycle (module M00375, complete in this genome)]
1. Acetyl-CoA => Malonyl-CoA. ATP + Acetyl-CoA + HCO3- <=> ADP + Orthophosphate + Malonyl-CoA (R00742, EC 6.4.1.2). Catalysed by acetyl-CoA/propionyl-CoA carboxylase: B6F84_01840; acetyl-CoA/propionyl-CoA carboxylase: B6F84_01830; biotin carboxyl carrier protein: B6F84_01835.
2. Malonyl-CoA => 3-Oxopropanoate. 3-Oxopropanoate + CoA + NADP+ <=> Malonyl-CoA + NADPH + H+ (R00740, EC 1.2.1.75). Catalysed by malonyl-CoA/succinyl-CoA reductase (NADPH): B6F84_02355.
3. 3-Oxopropanoate => 3-Hydroxypropanoate. 3-Hydroxypropanoate + NADP+ <=> 3-Oxopropanoate + NADPH + H+ (R09289, EC 1.1.1.298). Catalysed by 3-hydroxypropionate dehydrogenase (NADP+): B6F84_09585.
4. 3-Hydroxypropanoate => 3-Hydroxypropionyl-CoA. 3-Hydroxypropionyl-CoA + Diphosphate + AMP <=> 3-Hydroxypropanoate + CoA + ATP (R09286, EC 6.2.1.36). Catalysed by 3-hydroxypropionyl-coenzyme A synthetase: B6F84_01625.
5. 3-Hydroxypropionyl-CoA => Propenoyl-CoA. 3-Hydroxypropionyl-CoA <=> Propenoyl-CoA + H2O (R03045, EC 4.2.1.116). Catalysed by 3-hydroxypropionyl-coenzyme A dehydratase: B6F84_09545.
6. Propenoyl-CoA => Propanoyl-CoA. Propanoyl-CoA + NADP+ <=> Propenoyl-CoA + NADPH + H+ (R00919, EC 1.3.1.84). Catalysed by acryloyl-coenzyme A reductase: B6F84_02680.
7. Propanoyl-CoA => (S)-Methylmalonyl-CoA. ATP + Propanoyl-CoA + HCO3- <=> ADP + Orthophosphate + (S)-Methylmalonyl-CoA (R01859, EC 6.4.1.3). Catalysed by acetyl-CoA/propionyl-CoA carboxylase: B6F84_01840; acetyl-CoA/propionyl-CoA carboxylase: B6F84_01830; biotin carboxyl carrier protein: B6F84_01835.
8. (S)-Methylmalonyl-CoA => (R)-Methylmalonyl-CoA. (R)-Methylmalonyl-CoA <=> (S)-Methylmalonyl-CoA (R02765, EC 5.1.99.1). Catalysed by methylmalonyl-CoA/ethylmalonyl-CoA epimerase: B6F84_03020.
9. (R)-Methylmalonyl-CoA <=> Succinyl-CoA (R00833, EC 5.4.99.2). Catalysed by methylmalonyl-CoA mutase, N-terminal domain: B6F84_03025; methylmalonyl-CoA mutase, C-terminal domain: B6F84_06215.
10. Succinyl-CoA => Succinate semialdehyde. Succinyl-CoA + NADPH + H+ <=> Succinate semialdehyde + NADP+ + CoA (R09280, EC 1.2.1.76). Catalysed by malonyl-CoA/succinyl-CoA reductase (NADPH): B6F84_02355; succinyl-CoA reductase: B6F84_04975, B6F84_05470.
11. Succinate semialdehyde <=> 4-Hydroxybutanoic acid. 4-Hydroxybutanoic acid + NADP+ <=> Succinate semialdehyde + H+ + NADPH (R09281, EC 1.1.1.-). Catalysed by succinate semialdehyde reductase (NADPH): B6F84_02725.
12. 4-Hydroxybutanoic acid => 4-Hydroxybutyryl-CoA. 4-Hydroxybutanoic acid + ATP + CoA <=> 4-Hydroxybutyryl-CoA + AMP + Diphosphate (R09279, EC 6.2.1.40). Catalysed by 4-hydroxybutyrate---CoA ligase (AMP-forming): B6F84_02735.
13. 4-Hydroxybutyryl-CoA <=> Crotonoyl-CoA. 4-Hydroxybutyryl-CoA <=> Crotonoyl-CoA + H2O (R10782, EC 4.2.1.120). Catalysed by 4-hydroxybutyryl-CoA dehydratase / vinylacetyl-CoA-Delta-isomerase: B6F84_01555, B6F84_05320.
14. Crotonoyl-CoA <=> (S)-3-Hydroxybutanoyl-CoA. (S)-3-Hydroxybutanoyl-CoA <=> Crotonoyl-CoA + H2O (R03026, EC 4.2.1.17). Catalysed by enoyl-CoA hydratase / 3-hydroxyacyl-CoA dehydrogenase: B6F84_01035, B6F84_02730, B6F84_05440.
15. (S)-3-Hydroxybutanoyl-CoA <=> Acetoacetyl-CoA. (S)-3-Hydroxybutanoyl-CoA + NAD+ <=> Acetoacetyl-CoA + NADH + H+ (R01975, EC 1.1.1.35). Catalysed by enoyl-CoA hydratase / 3-hydroxyacyl-CoA dehydrogenase: B6F84_01035, B6F84_02730, B6F84_05440.
16. Acetoacetyl-CoA <=> Acetyl-CoA. 2 Acetyl-CoA <=> CoA + Acetoacetyl-CoA (R00238, EC 2.3.1.9). Catalysed by acetyl-CoA C-acetyltransferase: B6F84_00540, B6F84_00595, B6F84_00895, B6F84_00900, B6F84_03230, B6F84_05245, B6F84_10955.

[Citrate cycle (TCA cycle, Krebs cycle) (module M00009, complete in this genome)]
1. Acetyl-CoA + Oxaloacetate <=> Citrate. Citrate + CoA <=> Acetyl-CoA + H2O + Oxaloacetate (R00351, EC 2.3.3.1, 2.3.3.5). Catalysed by citrate synthase: B6F84_01355; 2-methylcitrate synthase: B6F84_01795.
2. Citrate => Isocitrate. Citrate <=> cis-Aconitate + H2O (R01325, EC 4.2.1.3). Catalysed by aconitate hydratase: B6F84_08500. Then: Isocitrate <=> cis-Aconitate + H2O (R01900, EC 4.2.1.3). Catalysed by aconitate hydratase: B6F84_08500. Alternatively: Citrate <=> Isocitrate (R01324, EC 4.2.1.3). Catalysed by aconitate hydratase: B6F84_08500.
3. Isocitrate => 2-Oxoglutarate. Isocitrate + NADP+ <=> Oxalosuccinate + NADPH + H+ (R01899, EC 1.1.1.42). Catalysed by isocitrate dehydrogenase: B6F84_02330. Then: Oxalosuccinate <=> 2-Oxoglutarate + CO2 (R00268, EC 1.1.1.42). Catalysed by isocitrate dehydrogenase: B6F84_02330. Alternatively: Isocitrate + NADP+ <=> 2-Oxoglutarate + CO2 + NADPH + H+ (R00267, EC 1.1.1.42). Catalysed by isocitrate dehydrogenase: B6F84_02330.
4. 2-Oxoglutarate + Enzyme N6-(lipoyl)lysine => [Dihydrolipoyllysine-residue succinyltransferase] S-succinyldihydrolipoyllysine. Reaction R00621 then R03316 or R01700. No gene is listed for this step.
5. [Dihydrolipoyllysine-residue succinyltransferase] S-succinyldihydrolipoyllysine => Succinyl-CoA + Enzyme N6-(dihydrolipoyl)lysine. Reaction R02570. No gene is listed for this step.
6. Enzyme N6-(dihydrolipoyl)lysine => Enzyme N6-(lipoyl)lysine. Enzyme N6-(dihydrolipoyl)lysine + NAD+ <=> Enzyme N6-(lipoyl)lysine + NADH + H+ (R07618, EC 1.8.1.4). Catalysed by dihydrolipoyl dehydrogenase: B6F84_01900, B6F84_06385, B6F84_09695, B6F84_12560.
Alternative to steps 4-5: 2-Oxoglutarate <=> Succinyl-CoA. 2 Reduced ferredoxin + Succinyl-CoA + CO2 + 2 H+ <=> 2 Oxidized ferredoxin + 2-Oxoglutarate + CoA (R01197, EC 1.2.7.11, 1.2.7.3). Catalysed by 2-oxoglutarate/2-oxoacid ferredoxin oxidoreductase subunit alpha: B6F84_01885, B6F84_03885; 2-oxoglutarate/2-oxoacid ferredoxin oxidoreductase subunit beta: B6F84_01890, B6F84_03890.
7. Succinyl-CoA <=> Succinate. ATP + Succinate + CoA <=> ADP + Orthophosphate + Succinyl-CoA (R00405, EC 6.2.1.5). Catalysed by succinyl-CoA synthetase alpha subunit: B6F84_11890; succinyl-CoA synthetase beta subunit: B6F84_11885.
8. Succinate <=> Fumarate. Quinone + Succinate <=> Hydroquinone + Fumarate (R02164, EC 1.3.5.1). Catalysed by succinate dehydrogenase flavoprotein subunit: B6F84_03320; succinate dehydrogenase iron-sulfur subunit: B6F84_03315, B6F84_04255; succinate dehydrogenase cytochrome b subunit: B6F84_03310; succinate dehydrogenase membrane anchor subunit: B6F84_04245; succinate dehydrogenase subunit D: B6F84_03305.
9. Fumarate <=> (S)-Malate. (S)-Malate <=> Fumarate + H2O (R01082, EC 4.2.1.2). Catalysed by fumarate hydratase, class II: B6F84_01530.
10. (S)-Malate <=> Oxaloacetate. (S)-Malate + NAD+ <=> Oxaloacetate + NADH + H+ (R00342, EC 1.1.1.37). Catalysed by malate dehydrogenase: B6F84_01335.

[Glycolysis, core module involving three-carbon compounds (module M00002, complete in this genome)]
1. Glycerone phosphate <=> D-Glyceraldehyde 3-phosphate. D-Glyceraldehyde 3-phosphate <=> Glycerone phosphate (R01015, EC 5.3.1.1). Catalysed by triosephosphate isomerase (TIM): B6F84_08350.
2. D-Glyceraldehyde 3-phosphate <=> 3-Phospho-D-glyceroyl phosphate. D-Glyceraldehyde 3-phosphate + Orthophosphate + NAD+ <=> 3-Phospho-D-glyceroyl phosphate + NADH + H+ (R01061, EC 1.2.1.59). Catalysed by glyceraldehyde-3-phosphate dehydrogenase (NAD(P)+) (phosphorylating): B6F84_10980. Alternatively: D-Glyceraldehyde 3-phosphate + Orthophosphate + NADP+ <=> 3-Phospho-D-glyceroyl phosphate + NADPH + H+ (R01063, EC 1.2.1.59). Catalysed by glyceraldehyde-3-phosphate dehydrogenase (NAD(P)+) (phosphorylating): B6F84_10980.
3. 3-Phospho-D-glyceroyl phosphate <=> 3-Phospho-D-glycerate. ATP + 3-Phospho-D-glycerate <=> ADP + 3-Phospho-D-glyceroyl phosphate (R01512, EC 2.7.2.3). Catalysed by phosphoglycerate kinase: B6F84_10985.
4. 3-Phospho-D-glycerate <=> 2-Phospho-D-glycerate. 2-Phospho-D-glycerate <=> 3-Phospho-D-glycerate (R01518, EC 5.4.2.11, 5.4.2.12). Catalysed by 2,3-bisphosphoglycerate-dependent phosphoglycerate mutase: B6F84_02535; 2,3-bisphosphoglycerate-independent phosphoglycerate mutase: B6F84_06980.
5. 2-Phospho-D-glycerate <=> Phosphoenolpyruvate. 2-Phospho-D-glycerate <=> Phosphoenolpyruvate + H2O (R00658, EC 4.2.1.11). Catalysed by enolase 1/2/3: B6F84_11105.
6. Phosphoenolpyruvate => Pyruvate. ATP + Pyruvate <=> ADP + Phosphoenolpyruvate (R00200, EC 2.7.1.40). Catalysed by pyruvate kinase: B6F84_02790, B6F84_05190.

[Methylcitrate cycle (module M00982, complete in this genome)]
1. Oxaloacetate + Propanoyl-CoA <=> 2-Methylcitrate. 2-Methylcitrate + CoA <=> Propanoyl-CoA + Oxaloacetate + H2O (R00931, EC 2.3.3.5). Catalysed by 2-methylcitrate synthase: B6F84_01795.
2. 2-Methylcitrate => 2-Methyl-trans-aconitate. Reaction R11263. No gene is listed for this step.
3. 2-Methyl-trans-aconitate => (Z)-But-2-ene-1,2,3-tricarboxylate. Reaction R11264. No gene is listed for this step.
Alternative to steps 2-3: 2-Methylcitrate => (Z)-But-2-ene-1,2,3-tricarboxylate. 2-Methylcitrate <=> (Z)-But-2-ene-1,2,3-tricarboxylate + H2O (R04424, EC 4.2.1.79). Catalysed by 2-methylcitrate dehydratase: B6F84_01340.
4. (Z)-But-2-ene-1,2,3-tricarboxylate <=> (2S,3R)-3-Hydroxybutane-1,2,3-tricarboxylate. (2S,3R)-3-Hydroxybutane-1,2,3-tricarboxylate <=> (Z)-But-2-ene-1,2,3-tricarboxylate + H2O (R04425, EC 4.2.1.99). Catalysed by aconitate hydratase A / 2-methylisocitrate dehydratase: B6F84_08500.
5. (2S,3R)-3-Hydroxybutane-1,2,3-tricarboxylate <=> Succinate. (2S,3R)-3-Hydroxybutane-1,2,3-tricarboxylate <=> Pyruvate + Succinate (R00409, EC 4.1.3.30). Catalysed by methylisocitrate lyase: B6F84_01345.
6. Succinate <=> Fumarate. Reaction R02164 (B6F84_03320, B6F84_03315, B6F84_04255, B6F84_03310, B6F84_04245, B6F84_03305), as in step 8 of module M00009.
7. Fumarate <=> (S)-Malate. Reaction R01082 (B6F84_01530), as in step 9 of module M00009.
8. (S)-Malate <=> Oxaloacetate. Reaction R00342 (B6F84_01335), as in step 10 of module M00009.

[Glycine cleavage system (module M00621, complete in this genome)]
1. Glycine + Lipoylprotein <=> [Protein]-S8-aminomethyldihydrolipoyllysine + CO2 (R03425, EC 1.4.4.2). Catalysed by glycine cleavage system P protein (glycine dehydrogenase) subunit 1: B6F84_11080; glycine cleavage system P protein (glycine dehydrogenase) subunit 2: B6F84_11085.
2. [Protein]-S8-aminomethyldihydrolipoyllysine + Tetrahydrofolate <=> Dihydrolipoylprotein + 5,10-Methylenetetrahydrofolate + Ammonia (R04125, EC 2.1.2.10). Catalysed by glycine cleavage system T protein (aminomethyltransferase): B6F84_11075.
3. Dihydrolipoylprotein => Lipoylprotein. Dihydrolipoylprotein + NAD+ <=> Lipoylprotein + NADH + H+ (R03815, EC 1.8.1.4). Catalysed by dihydrolipoyl dehydrogenase: B6F84_01900, B6F84_06385, B6F84_09695, B6F84_12560.
4. From the substrate of step 2: Glycine + Tetrahydrofolate => Ammonia + 5,10-Methylenetetrahydrofolate. Glycine + Tetrahydrofolate + NAD+ <=> 5,10-Methylenetetrahydrofolate + Ammonia + CO2 + NADH + H+ (R01221, EC 1.4.1.27). Catalysed by glycine cleavage system P protein (glycine dehydrogenase) subunit 1: B6F84_11080; glycine cleavage system P protein (glycine dehydrogenase) subunit 2: B6F84_11085; dihydrolipoyl dehydrogenase: B6F84_01900, B6F84_06385, B6F84_09695, B6F84_12560; glycine cleavage system T protein (aminomethyltransferase): B6F84_11075; glycine cleavage system H protein: B6F84_11070, B6F84_12615, B6F84_12685.

[Non-phosphorylative Entner-Doudoroff pathway, gluconate/galactonate => glycerate (module M00309, complete in this genome)]
1. D-Gluconic acid => 2-Dehydro-3-deoxy-D-gluconate. D-Gluconic acid <=> 2-Dehydro-3-deoxy-D-gluconate + H2O (R01538, EC 4.2.1.140). Catalysed by gluconate/galactonate dehydratase: B6F84_04915.
2. 2-Dehydro-3-deoxy-D-gluconate <=> D-Glyceraldehyde + Pyruvate (R08570, EC 4.1.2.55). Catalysed by 2-dehydro-3-deoxy-phosphogluconate/2-dehydro-3-deoxy-6-phosphogalactonate aldolase: B6F84_04920.
3. New starting compound: D-Galactonate => 2-Dehydro-3-deoxy-D-galactonate. D-Galactonate <=> 2-Dehydro-3-deoxy-D-galactonate + H2O (R03033, EC 4.2.1.140). Catalysed by gluconate/galactonate dehydratase: B6F84_04915.
4. 2-Dehydro-3-deoxy-D-galactonate => D-Glyceraldehyde + Pyruvate. 2-Dehydro-3-deoxy-D-galactonate <=> Pyruvate + D-Glyceraldehyde (R10616, EC 4.1.2.55). Catalysed by 2-dehydro-3-deoxy-phosphogluconate/2-dehydro-3-deoxy-6-phosphogalactonate aldolase: B6F84_04920.
5. D-Glyceraldehyde => D-Glycerate. D-Glyceraldehyde + H2O + Acceptor <=> D-Glycerate + Reduced acceptor (R10324, EC 1.2.99.8). Catalysed by glyceraldehyde dehydrogenase large subunit: B6F84_13185; glyceraldehyde dehydrogenase medium subunit: B6F84_13175; glyceraldehyde dehydrogenase small subunit: B6F84_13180.

[Pentose phosphate pathway, archaea, fructose-6P => ribose-5P (module M00580, complete in this genome)]
1. D-Fructose 6-phosphate <=> D-arabino-Hex-3-ulose 6-phosphate. D-arabino-Hex-3-ulose 6-phosphate <=> D-Fructose 6-phosphate (R05339, EC 5.3.1.27). Catalysed by 6-phospho-3-hexuloisomerase: B6F84_08250.
2. D-arabino-Hex-3-ulose 6-phosphate <=> D-Ribulose 5-phosphate. D-Ribulose 5-phosphate + Formaldehyde <=> D-arabino-Hex-3-ulose 6-phosphate (R05338, EC 4.1.2.43). Catalysed by 3-hexulose-6-phosphate synthase: B6F84_07975.
3. D-Ribulose 5-phosphate <=> D-Ribose 5-phosphate. D-Ribose 5-phosphate <=> D-Ribulose 5-phosphate (R01056, EC 5.3.1.6). Catalysed by ribose 5-phosphate isomerase A: B6F84_07405.

[Dicarboxylate-hydroxybutyrate cycle (module M00374, partly present)]
1. Acetyl-CoA <=> Pyruvate. 2 Reduced ferredoxin + Acetyl-CoA + CO2 + 2 H+ <=> 2 Oxidized ferredoxin + Pyruvate + CoA (R01196, EC 1.2.7.1, 1.2.7.11). Catalysed by pyruvate ferredoxin oxidoreductase alpha subunit: B6F84_00950; pyruvate ferredoxin oxidoreductase beta subunit: B6F84_00945, B6F84_13220; pyruvate ferredoxin oxidoreductase delta subunit: B6F84_00955, B6F84_13230; pyruvate ferredoxin oxidoreductase gamma subunit: B6F84_00960, B6F84_13235; 2-oxoglutarate/2-oxoacid ferredoxin oxidoreductase subunit alpha: B6F84_01885, B6F84_03885; 2-oxoglutarate/2-oxoacid ferredoxin oxidoreductase subunit beta: B6F84_01890, B6F84_03890.
2. Pyruvate => Phosphoenolpyruvate. ATP + Pyruvate + H2O <=> AMP + Phosphoenolpyruvate + Orthophosphate (R00199, EC 2.7.9.2). Catalysed by pyruvate, water dikinase: B6F84_05275, B6F84_11245.
3. Phosphoenolpyruvate => Oxaloacetate. Orthophosphate + Oxaloacetate <=> H2O + Phosphoenolpyruvate + CO2 (R00345, EC 4.1.1.31). Catalysed by phosphoenolpyruvate carboxylase: B6F84_02440.
4. Oxaloacetate <=> (S)-Malate. Reaction R00342 (B6F84_01335), as in step 10 of module M00009.
5. (S)-Malate <=> Fumarate. Reaction R01082 (B6F84_01530), as in step 9 of module M00009.
6. Fumarate <=> Succinate. Reaction R02164 (B6F84_03320, B6F84_03315, B6F84_04255, B6F84_03310, B6F84_04245, B6F84_03305), as in step 8 of module M00009.
7. Succinate <=> Succinyl-CoA. Reaction R00405 (B6F84_11890, B6F84_11885), as in step 7 of module M00009.
8. Succinyl-CoA => Succinate semialdehyde. Reaction R09280 (B6F84_02355, B6F84_04975, B6F84_05470), as in step 10 of module M00375.
9. Succinate semialdehyde <=> 4-Hydroxybutanoic acid. Reaction R09281 (B6F84_02725), as in step 11 of module M00375.
10. 4-Hydroxybutanoic acid => 4-Hydroxybutyryl-CoA. Reaction R09279 (B6F84_02735), as in step 12 of module M00375.
11. 4-Hydroxybutyryl-CoA <=> Crotonoyl-CoA. Reaction R10782 (B6F84_01555, B6F84_05320), as in step 13 of module M00375.
12. Crotonoyl-CoA <=> (S)-3-Hydroxybutanoyl-CoA. Reaction R03026 (B6F84_01035, B6F84_02730, B6F84_05440), as in step 14 of module M00375.
13. (S)-3-Hydroxybutanoyl-CoA <=> Acetoacetyl-CoA. Reaction R01975 (B6F84_01035, B6F84_02730, B6F84_05440), as in step 15 of module M00375.
14. Acetoacetyl-CoA <=> Acetyl-CoA. Reaction R00238 (B6F84_00540, B6F84_00595, B6F84_00895, B6F84_00900, B6F84_03230, B6F84_05245, B6F84_10955), as in step 16 of module M00375.

[Glycolysis (Embden-Meyerhof pathway), glucose => pyruvate (module M00001, partly present)]
1. alpha-D-Glucose => alpha-D-Glucose 6-phosphate. Reaction R01786 or R02189 or R09085. No gene is listed for this step.
2. alpha-D-Glucose 6-phosphate <=> D-Fructose 6-phosphate (R13199, EC 5.3.1.9). Catalysed by glucose/mannose-6-phosphate isomerase: B6F84_06125.
3. D-Fructose 6-phosphate => D-Fructose 1,6-bisphosphate. Reaction R00756 or R05805. No gene is listed for this step.
4. D-Fructose 1,6-bisphosphate <=> Glycerone phosphate + D-Glyceraldehyde 3-phosphate (R01068, EC 4.1.2.13). Catalysed by fructose 1,6-bisphosphate aldolase/phosphatase: B6F84_07420; fructose-bisphosphate aldolase, class I: B6F84_09450.
5. Glycerone phosphate <=> D-Glyceraldehyde 3-phosphate. Reaction R01015 (B6F84_08350), as in step 1 of module M00002.
6. D-Glyceraldehyde 3-phosphate <=> 3-Phospho-D-glyceroyl phosphate. Reaction R01061 (B6F84_10980), as in step 2 of module M00002. Alternatively: Reaction R01063 (B6F84_10980), as in step 2 of module M00002.
7. 3-Phospho-D-glyceroyl phosphate <=> 3-Phospho-D-glycerate. Reaction R01512 (B6F84_10985), as in step 3 of module M00002.
8. 3-Phospho-D-glycerate <=> 2-Phospho-D-glycerate. Reaction R01518 (B6F84_02535, B6F84_06980), as in step 4 of module M00002.
9. 2-Phospho-D-glycerate <=> Phosphoenolpyruvate. Reaction R00658 (B6F84_11105), as in step 5 of module M00002.
10. Phosphoenolpyruvate => Pyruvate. Reaction R00200 (B6F84_02790, B6F84_05190), as in step 6 of module M00002.

[Formaldehyde assimilation, serine pathway (module M00346, partly present)]
1. Glycine => L-Serine. 5,10-Methylenetetrahydrofolate + Glycine + H2O <=> Tetrahydrofolate + L-Serine (R00945, EC 2.1.2.1). Catalysed by glycine hydroxymethyltransferase: B6F84_10970.
2. L-Serine => Hydroxypyruvate. Reaction R00588. No gene is listed for this step.
3. Hydroxypyruvate => D-Glycerate. Reaction R01388. No gene is listed for this step.
4. D-Glycerate => 2-Phospho-D-glycerate. D-Glycerate + ATP <=> 2-Phospho-D-glycerate + ADP (R08572, EC 2.7.1.165). Catalysed by glycerate 2-kinase: B6F84_06405.
5. 2-Phospho-D-glycerate <=> Phosphoenolpyruvate. Reaction R00658 (B6F84_11105), as in step 5 of module M00002.
6. Phosphoenolpyruvate => Oxaloacetate. Reaction R00345 (B6F84_02440), as in step 3 of module M00374.
7. Oxaloacetate <=> (S)-Malate. Reaction R00342 (B6F84_01335), as in step 10 of module M00009.
8. (S)-Malate => L-Malyl-CoA. Reaction R01256. No gene is listed for this step.
9. L-Malyl-CoA <=> Glyoxylate. Reaction R00473. No gene is listed for this step.
10. Glyoxylate => Glycine. Reaction R00588. No gene is listed for this step.

[Pentose phosphate pathway, non-oxidative phase, fructose-6P => ribose-5P (module M00007, partly present)]
1. D-Fructose 6-phosphate + D-Glyceraldehyde 3-phosphate <=> D-Erythrose 4-phosphate + D-Xylulose 5-phosphate (R01067, EC 2.2.1.1). Catalysed by transketolase: B6F84_10190, B6F84_10195.
2. D-Erythrose 4-phosphate + D-Fructose 6-phosphate <=> Sedoheptulose 7-phosphate + D-Glyceraldehyde 3-phosphate. Reaction R08575. No gene is listed for this step.
3. Sedoheptulose 7-phosphate + D-Glyceraldehyde 3-phosphate <=> D-Ribose 5-phosphate + D-Xylulose 5-phosphate (R01641, EC 2.2.1.1). Catalysed by transketolase: B6F84_10190, B6F84_10195.
4. D-Xylulose 5-phosphate <=> D-Ribulose 5-phosphate. Reaction R01529. No gene is listed for this step.
5. D-Ribulose 5-phosphate <=> D-Ribose 5-phosphate. Reaction R01056 (B6F84_07405), as in step 3 of module M00580.

[Further reactions]
(R)-3-Hydroxybutanoyl-CoA <=> Crotonoyl-CoA. (R)-3-Hydroxybutanoyl-CoA <=> Crotonoyl-CoA + H2O (R03027, EC 4.2.1.55). Catalysed by 3-hydroxybutyryl-CoA dehydratase: B6F84_00755.
(2S)-Ethylmalonyl-CoA <=> (2R)-Ethylmalonyl-CoA (R09979, EC 5.1.99.1). Catalysed by methylmalonyl-CoA/ethylmalonyl-CoA epimerase: B6F84_03020.
D-Fructose 1,6-bisphosphate => D-Fructose 6-phosphate. D-Fructose 1,6-bisphosphate + H2O <=> D-Fructose 6-phosphate + Orthophosphate (R00762, EC 3.1.3.11). Catalysed by fructose 1,6-bisphosphate aldolase/phosphatase: B6F84_07420.
D-Erythrose 4-phosphate + Glycerone phosphate => Sedoheptulose 1,7-bisphosphate. Sedoheptulose 1,7-bisphosphate <=> Glycerone phosphate + D-Erythrose 4-phosphate (R01829, EC 4.1.2.13). Catalysed by fructose-bisphosphate aldolase, class I: B6F84_09450.
(S)-Malate <=> Pyruvate. (S)-Malate + NAD+ <=> Pyruvate + CO2 + NADH + H+ (R00214, EC 1.1.1.38). Catalysed by malate dehydrogenase (oxaloacetate-decarboxylating): B6F84_05170, B6F84_07195.
Coenzyme M 7-mercaptoheptanoylthreonine-phosphate heterodisulfide => Coenzyme B + Coenzyme M. Coenzyme B + Coenzyme M + 2 Oxidized ferredoxin <=> Coenzyme M 7-mercaptoheptanoylthreonine-phosphate heterodisulfide + 2 Reduced ferredoxin + 2 H+ (R11931, EC 1.8.7.3). Catalysed by heterodisulfide reductase subunit A2: B6F84_12590; heterodisulfide reductase subunit B2: B6F84_12585, B6F84_12605; heterodisulfide reductase subunit C2: B6F84_12580, B6F84_12600.
Coenzyme M 7-mercaptoheptanoylthreonine-phosphate heterodisulfide => Coenzyme B + Coenzyme M. Coenzyme B + Coenzyme M + 2 Coenzyme F420 + 2 Reduced ferredoxin + 2 H+ <=> Coenzyme M 7-mercaptoheptanoylthreonine-phosphate heterodisulfide + 2 Reduced coenzyme F420 + 2 Oxidized ferredoxin (R11928, EC 1.8.98.4). Catalysed by heterodisulfide reductase subunit A2: B6F84_12590; heterodisulfide reductase subunit B2: B6F84_12585, B6F84_12605; heterodisulfide reductase subunit C2: B6F84_12580, B6F84_12600.
Coenzyme M 7-mercaptoheptanoylthreonine-phosphate heterodisulfide => Coenzyme B + Coenzyme M. Coenzyme B + Coenzyme M + 2 Reduced ferredoxin + 2 H+ <=> Coenzyme M 7-mercaptoheptanoylthreonine-phosphate heterodisulfide + 2 Oxidized ferredoxin + 2 Hydrogen (R11943, EC 1.8.98.5). Catalysed by heterodisulfide reductase subunit A2: B6F84_12590; heterodisulfide reductase subunit B2: B6F84_12585, B6F84_12605; heterodisulfide reductase subunit C2: B6F84_12580, B6F84_12600.
Coenzyme M 7-mercaptoheptanoylthreonine-phosphate heterodisulfide => Coenzyme B + Coenzyme M. Coenzyme B + Coenzyme M + 2 Reduced ferredoxin + 2 CO2 + 2 H+ <=> Coenzyme M 7-mercaptoheptanoylthreonine-phosphate heterodisulfide + 2 Oxidized ferredoxin + 2 Formate (R11944, EC 1.8.98.6). Catalysed by heterodisulfide reductase subunit A2: B6F84_12590; heterodisulfide reductase subunit B2: B6F84_12585, B6F84_12605; heterodisulfide reductase subunit C2: B6F84_12580, B6F84_12600.
Acetate => Acetyl-CoA. ATP + Acetate + CoA <=> AMP + Diphosphate + Acetyl-CoA (R00235, EC 6.2.1.1). Catalysed by acetyl-CoA synthetase: B6F84_00885, B6F84_00915, B6F84_01030, B6F84_04950, B6F84_05535, B6F84_09095, B6F84_12240, B6F84_13700.
3-Oxopropanoate => Acetyl-CoA. 3-Oxopropanoate + CoA + NAD+ <=> Acetyl-CoA + CO2 + NADH + H+ (R00705, EC 1.2.1.18, 1.2.1.27). Catalysed by malonate-semialdehyde dehydrogenase (acetylating) / methylmalonate-semialdehyde dehydrogenase: B6F84_00815.
3-Oxopropanoate => Acetyl-CoA. 3-Oxopropanoate + CoA + NADP+ <=> Acetyl-CoA + CO2 + NADPH + H+ (R00706, EC 1.2.1.18). Catalysed by malonate-semialdehyde dehydrogenase (acetylating) / methylmalonate-semialdehyde dehydrogenase: B6F84_00815.
2-Dehydro-3-deoxy-6-phospho-D-gluconate <=> D-Glyceraldehyde 3-phosphate + Pyruvate (R05605, EC 4.1.2.55). Catalysed by 2-dehydro-3-deoxy-phosphogluconate/2-dehydro-3-deoxy-6-phosphogalactonate aldolase: B6F84_04920.
3-Phospho-D-glycerate => 3-Phosphonooxypyruvate. 3-Phospho-D-glycerate + NAD+ <=> 3-Phosphonooxypyruvate + NADH + H+ (R01513, EC 1.1.1.95). Catalysed by D-3-phosphoglycerate dehydrogenase / 2-oxoglutarate reductase: B6F84_11145.
D-Ribose 5-phosphate <=> 5-Phospho-alpha-D-ribose 1-diphosphate. ATP + D-Ribose 5-phosphate <=> AMP + 5-Phospho-alpha-D-ribose 1-diphosphate (R01049, EC 2.7.6.1). Catalysed by ribose-phosphate pyrophosphokinase: B6F84_10510.
2-Oxoglutarate <=> L-Glutamate. L-Glutamate + NADP+ + H2O <=> 2-Oxoglutarate + Ammonia + NADPH + H+ (R00248, EC 1.4.1.3). Catalysed by glutamate dehydrogenase (NAD(P)+): B6F84_06145.
Pyruvate => Acetyl-CoA. Pyruvate + CoA + NAD+ <=> Acetyl-CoA + CO2 + NADH + H+ (R00209, EC 1.2.1.104). Catalysed by dihydrolipoyl dehydrogenase: B6F84_01900, B6F84_06385, B6F84_09695, B6F84_12560.
2-Oxoglutarate => Succinyl-CoA. 2-Oxoglutarate + CoA + NAD+ <=> Succinyl-CoA + CO2 + NADH + H+ (R08549, EC 1.2.1.105). Catalysed by dihydrolipoyl dehydrogenase: B6F84_01900, B6F84_06385, B6F84_09695, B6F84_12560.
alpha-D-Glucose 6-phosphate <=> beta-D-Fructose 6-phosphate (R02740, EC 5.3.1.9). Catalysed by glucose/mannose-6-phosphate isomerase: B6F84_06125.
L-Serine => Ammonia + Pyruvate. L-Serine <=> Pyruvate + Ammonia (R00220, EC 4.3.1.19). Catalysed by threonine dehydratase: B6F84_07300.
Formate => CO2. Formate + NAD+ <=> H+ + CO2 + NADH (R00519, EC 1.17.1.9). Catalysed by formate dehydrogenase major subunit: B6F84_03955.
D-Glucose + NADP+ <=> D-Glucono-1,5-lactone + NADPH + H+ (R07147, EC 1.1.1.359). Catalysed by aldose 1-dehydrogenase [NAD(P)+]: B6F84_01630, B6F84_05020.

[Modules complete in this genome]
Non-phosphorylative Entner-Doudoroff pathway, gluconate/galactonate => glycerate (M00309)
Citrate cycle, first carbon oxidation, oxaloacetate => 2-oxoglutarate (M00010)
Citrate cycle, second carbon oxidation, 2-oxoglutarate => oxaloacetate (M00011)
Glycolysis, core module involving three-carbon compounds (M00002)
PRPP biosynthesis, ribose-5P => PRPP (M00005)
Hydroxypropionate-hydroxybutylate cycle (M00375)
Citrate cycle (TCA cycle, Krebs cycle) (M00009)
Propanoyl-CoA metabolism, propanoyl-CoA => succinyl-CoA (M00741)
Glycine cleavage system (M00621)
Pentose phosphate pathway, archaea, fructose-6P => ribose-5P (M00580)
CAM (Crassulacean acid metabolism), dark (M00168)
Pyruvate oxidation, pyruvate => acetyl-CoA (M00307)
Methylcitrate cycle (M00982)
